metaCycRxns (SysBioChalmers/RAVEN): palmitoleate biosynthesis I (from (5Z)-dodec-5-enoate)
Organism: an organism or community that the file does not name
9 reactions.

- Cis-Delta5-dodecenoyl-ACPs + Malonyl-acyl-carrierprotein- + H+ -> 3-oxo-cis-D7-tetradecenoyl-ACPs + Acyl carrier protein + CO2. RXN-10654 (EC 2.3.1.179, 2.3.1.41), no gene assigned.
- 3-oxo-cis-D7-tetradecenoyl-ACPs + NADPH + H+ -> 3-hydroxy-cis-D7-tetraecenoyl-ACPs + NADP. RXN-10655 (EC 1.1.1.100), no gene assigned.
- 3-hydroxy-cis-D7-tetraecenoyl-ACPs -> Trans-D2-cis-D7-tetradecenoyl-ACPs + H2O. RXN-10656 (EC 4.2.1.59), no gene assigned.
- NADH + H+ + Trans-D2-cis-D7-tetradecenoyl-ACPs -> Cis-Delta7-tetradecenoyl-ACPs + NAD. RXN-10657 (EC 1.3.1.9), no gene assigned.
- Cis-Delta7-tetradecenoyl-ACPs + Malonyl-acyl-carrierprotein- + H+ -> 3-oxo-cis-D9-hexadecenoyl-ACPs + Acyl carrier protein + CO2. RXN-10658 (EC 2.3.1.179, 2.3.1.41), no gene assigned.
- 3-oxo-cis-D9-hexadecenoyl-ACPs + NADPH + H+ -> 3-hydroxy-cis-D9-hexaecenoyl-ACPs + NADP. RXN-10659 (EC 1.1.1.100), no gene assigned.
- 3-hydroxy-cis-D9-hexaecenoyl-ACPs -> O-[S-(2E,9Z-hexadecadienoylpantetheine)-4'-phosphoryl]-L-serine residue + H2O. RXN-10660 (EC 4.2.1.59), no gene assigned.
- NADH + H+ + O-[S-(2E,9Z-hexadecadienoylpantetheine)-4'-phosphoryl]-L-serine residue -> NAD + O-(S-9Z-hexadecenoylpantetheine-4'-phosphoryl)-L-serine residue. RXN-10661 (EC 1.3.1.9), no gene assigned.
- O-(S-9Z-hexadecenoylpantetheine-4'-phosphoryl)-L-serine residue + H2O -> Acyl carrier protein + Palmitoleic acid + H+. RXN-9550 (EC 3.1.2.14), no gene assigned.